# Nitrogen cycle - Lutimonas zeaxanthinifaciens
KEGG pathway luy01310
Organism: Lutimonas zeaxanthinifaciens (Prokaryotes > Bacteria > Bacteroidota > Lutimonas)
Derived from the reference map by orthology, which does not show that the pathway is active here.
Class: Pathway map

This map is essentially the same as map00910 Nitrogen metabolism, but an emphasis here is how chemical compounds are transformed as a biogeochemical cycle and how different microorganisms are involved in specific transformation processes represented by KEGG module M numbers. They include: nitrogen fixation of converting atmospheric nitrogen to ammonia by diazotrophs, such as Rhizobium and Klebsiella, nitrification or oxidation of ammonia to nitrite and nitrate by denitrifying bacteria, such as Nitrosospira, denitrification or reduction of nitrate ultimately to molecular nitrogen by denitrifying bacteria, such as Pseudomonas, dissimilatory nitrate reduction from nitrate to ammonia by many bacteria including Enterobacteria, and annamox or anaerobic ammonium oxidation for conversion of nitrite and ammonium ion directly to molecular nitrogen by certain Planctomycetota. In the nitrogen cycle, eukaryotes are involved only in the energy-consuming assimilatory nitrate reduction. More details of organism groups responsible for each transformation step can be viewed from Taxonomy mapping.

Dissimilatory nitrate reduction, nitrate => ammonia (module M00530, partly present)
Step 1: Nitrate => Nitrite. Nitrite + Acceptor + H2O <=> Nitrate + Reduced acceptor (R00798, EC 1.7.99.-). Catalysed by nitrate reductase (cytochrome): QZH61_11640. Alternatively: 2 Ferrocytochrome + Nitrate <=> 2 Ferricytochrome + Nitrite + H2O (R03071, EC 1.9.6.1). Catalysed by nitrate reductase (cytochrome): QZH61_11640.
Step 2: Nitrite => Ammonia. Ammonia + 2 H2O + 6 Ferricytochrome c <=> Nitrite + 6 Ferrocytochrome c + 6 H+ (R05712, EC 1.7.2.2). Catalysed by nitrite reductase (cytochrome c-552): nrfA (QZH61_08455); cytochrome c nitrite reductase small subunit: nrfH (QZH61_08460).

Further reactions
Nitrous oxide => Nitrogen. Nitrogen + 2 Ferricytochrome c + H2O <=> Nitrous oxide + 2 Ferrocytochrome c + 2 H+ (R02804, EC 1.7.2.4). Catalysed by nitrous-oxide reductase: nosZ (QZH61_13320).
Nitrite => Ammonia. Ammonia + 2 H2O + 6 Oxidized ferredoxin <=> Nitrite + 6 Reduced ferredoxin + 6 H+ (R00790, EC 1.7.7.1). Catalysed by ferredoxin-nitrite reductase: QZH61_11680.
